One subsystem of AGORA2 Turicibacter sanguinis PC909, a genome-scale metabolic model of Turicibacter sanguinis PC909, version 2.01: 60 reactions and 24 genes.

1. CDP-glycerol polyglycerophosphate glycerophosphotransferase
   N-Acetyl-beta-D-mannosaminyl-1,4-N-acetyl-D- glucosaminyldiphosphoundecaprenol + 45 CDPglycerol <-> 45 CMP + 45 H+ + Prenol-45n teichoic acid  (cytosol)
   MetaNetX MNXR28650

2. D-alanine-polyphosphoribitol ligase
   45 D-alanine + 45 ATP + Prenol-45n teichoic acid -> 45 AMP + 45 H2O + 45 Diphosphate + Prenol-45n teichoic acid-alanine substituted  (cytosol)
   MetaNetX MNXR28649

3. Teichoic acid D-alanine substituted export
   Peptidoglycan polymer (n-1 subunits) + Prenol-45n teichoic acid-alanine substituted <-> glycerol teichoic acid (n=45), linked, D-ala substituted + Undecaprenyl phosphate  (cytosol)
   MetaNetX MNXR28654

4. UDP-N-acetylglucosamine:undecaprenylphosphate N-acetylglucosamine -1-phosphate transferase, EC 2.7.8.33
   UDP-N-acetyl-alpha-D-glucosamine(2-) + Undecaprenyl phosphate -> UMP + Undecaprenyl diphospho N-acetyl-glucosamine  (cytosol)
   Genes: CUW_RS01290
   MetaNetX MNXR81467

5. Minor teichoic acid synthesis (n=30)
   H2O + 30 UDP-N-acetyl-D-galactosamine(2-) + 30 UDPglucose <-> minor teichoic acid (acetylgalactosamine glucose phosphate, n=30) + 30 UDP + 30 UMP  (cytosol)
   MetaNetX MNXR84311

6. phospho-N-acetylmuramoyl-pentapeptide-transferase (gamma-glutamate), EC 2.7.8.13
   UDP-N-acetylmuramoyl-L-alanyl-gamma-D-glutamyl-L-lysyl-D-alanyl-D-alanine + Undecaprenyl phosphate -> Undecaprenyl-diphospho-N-acetylmuramoyl-L-alanyl-gamma-D-glutamyl-L-lysyl-D-alanyl-D-alanine + UMP  (cytosol)
   Genes: CUW_RS09530
   MetaNetX MNXR55822

7. UDP-N-acetylglucosamine-N-acetylmuramyl-(pentapeptide)pyrophosphoryl-undecaprenol N-acetylglucosamine transferase, EC 2.4.1.227
   Undecaprenyl-diphospho-N-acetylmuramoyl-L-alanyl-gamma-D-glutamyl-L-lysyl-D-alanyl-D-alanine + UDP-N-acetyl-alpha-D-glucosamine(2-) -> H+ + Undecaprenyl-diphospho-N-acetylmuramoyl-(N-acetylglucosamine)-L-alanyl-gamma-D-glutamyl-L-lysyl-D-alanyl-D-alanine + UDP  (cytosol)
   Genes: CUW_RS11470
   MetaNetX MNXR55984

8. glutamine synthetase (uaaGgla), EC 6.3.1.2
   ATP + Ammonium + Undecaprenyl-diphospho-N-acetylmuramoyl-(N-acetylglucosamine)-L-alanyl-gamma-D-glutamyl-L-lysyl-D-alanyl-D-alanine -> ADP + H+ + phosphate + Undecaprenyl-diphospho-N-acetylmuramoyl-(N-acetylglucosamine)-L-alanyl-D-isoglutaminyl-L-lysyl-D-alanyl-D-alanine  (cytosol)
   Genes: CUW_RS10825
   MetaNetX MNXR83020

9. phospho-N-acetylmuramoyl-pentapeptide-transferase (meso-2,6-diaminopimelate), EC 2.7.8.13
   Undecaprenyl phosphate + UDP-N-acetylmuramoyl-L-alanyl-D-glutamyl-meso-2,6-diaminopimeloyl-D-alanyl-D-alanine -> Undecaprenyl-diphospho-N-acetylmuramoyl-L-alanyl-D-glutamyl-meso-2,6-diaminopimeloyl-D-alanyl-D-alanine + UMP  (cytosol)
   Genes: CUW_RS09530
   MetaNetX MNXR4101

10. UDP-N-acetylglucosamine-N-acetylmuramyl-(pentapeptide)pyrophosphoryl-undecaprenol N-acetylglucosamine transferase, EC 2.4.1.227
   UDP-N-acetyl-alpha-D-glucosamine(2-) + Undecaprenyl-diphospho-N-acetylmuramoyl-L-alanyl-D-glutamyl-meso-2,6-diaminopimeloyl-D-alanyl-D-alanine -> H+ + Undecaprenyl-diphospho-N-acetylmuramoyl-(N-acetylglucosamine)-L-ala-D-glu-meso-2,6-diaminopimeloyl-D-ala-D-ala + UDP  (cytosol)
   Genes: CUW_RS11470
   MetaNetX MNXR55985

11. glutamine synthetase (uaagmda), EC 6.3.1.2
   ATP + Ammonium + Undecaprenyl-diphospho-N-acetylmuramoyl-(N-acetylglucosamine)-L-ala-D-glu-meso-2,6-diaminopimeloyl-D-ala-D-ala -> ADP + H+ + phosphate + Undecaprenyl-diphospho-N-acetylmuramoyl-(N-acetylglucosamine)-L-alanyl-D-glutaminyl-meso-2,6-diaminopimeloyl-D-alanyl-D-alanine  (cytosol)
   Genes: CUW_RS10825
   MetaNetX MNXR83021

12. Peptidoglycan subunit synthesis
   Peptidoglycan polymer (n-1 subunits) + H+ + Undecaprenyl-diphospho-N-acetylmuramoyl-(N-acetylglucosamine)-L-ala-D-glu-meso-2,6-diaminopimeloyl-D-ala-D-ala -> Peptidoglycan polymer (n subunits) + CO2 + Undecaprenyl diphosphate  (cytosol)
   Genes: CUW_RS11350 or CUW_RS01705
   MetaNetX MNXR67415

13. undecaprenyl-diphosphatase, EC 3.6.1.27
   H2O + Undecaprenyl diphosphate -> H+ + phosphate + Undecaprenyl phosphate  (cytosol)
   Genes: CUW_RS14015
   MetaNetX MNXR55989

14. Teichoic acid glucose substituted export
   Peptidoglycan polymer (n-1 subunits) + Prenol-45n teichoic acid-glucose substituted <-> glycerol teichoic acid (n=45), linked, glucose substituted + Undecaprenyl phosphate  (cytosol)
   MetaNetX MNXR28653

15. Teichoic acid unsubstituted export
   Peptidoglycan polymer (n-1 subunits) + Prenol-45n teichoic acid <-> glycerol teichoic acid (n=45), linked, unsubstituted + Undecaprenyl phosphate  (cytosol)
   MetaNetX MNXR28652

16. Polyglycerol-phosphate alpha-glucosyltransferase
   Prenol-45n teichoic acid + 45 UDPglucose <-> 45 H+ + Prenol-45n teichoic acid-glucose substituted + 45 UDP  (cytosol)
   MetaNetX MNXR80491

17. glucosamine-1-phosphate N-acetyltransferase, EC 2.3.1.157
   Acetyl-CoA + D-Glucosamine 1-phosphate -> N-Acetyl-D-glucosamine 1-phosphate + CoA + H+  (cytosol)
   Genes: CUW_RS08970 and CUW_RS08970
   MetaNetX MNXR2417

18. glutamine synthetase (uaaAgld), EC 6.3.1.2
   ATP + Ammonium + Undecaprenyl-diphospho-N-acetylmuramoyl-(N-acetylglucosamine)-L-alanyl-D-glutamyl-L-lysyl-D-alanyl-D-alanine -> ADP + H+ + phosphate + Undecaprenyl-diphospho-N-acetylmuramoyl-(N-acetylglucosamine)-L-alanyl-D-glutaminyl-L-lysyl-D-alanyl-D-alanine  (cytosol)
   Genes: CUW_RS10825
   MetaNetX MNXR83019

19. Hexadecanoyl(palmitoyl)-glycerol-3-phosphate O-acyltransferase
   Glycerol 3-phosphate + fa6coa,Iso-C16:0 CoA Isohexadecanoyl-CoA <-> 1-hexadecanoyl-sn-glycerol 3-phosphate + CoA  (cytosol)
   Genes: CUW_RS10910 and CUW_RS09900
   MetaNetX MNXR80496

20. isoheptadecanoyl-UDP-glucosyltransferase (monoglucosyl)
   1,2-Diisoheptadecanoyl-sn-glycerol + UDPglucose <-> H+ + Monoglucosyl-1,2 diisoheptadecanoylglycerol + UDP  (cytosol)
   Genes: CUW_RS01590 or CUW_RS09235 or CUW_RS07485
   MetaNetX MNXR80528

21. isoheptadecanoyl-UDP-glucosyltransferase (diglucosyl)
   Monoglucosyl-1,2 diisoheptadecanoylglycerol + UDPglucose <-> Diglucosyl-1,2 diisoheptadecanoylglycerol + H+ + UDP  (cytosol)
   Genes: CUW_RS07485 or CUW_RS09235 or CUW_RS01590
   MetaNetX MNXR80519

22. isoheptadecanoyl-lipoteichoic acid synthesis (n=24), linked, unsubstituted, EC 2.7.8.12
   24 CDPglycerol + Diglucosyl-1,2 diisoheptadecanoylglycerol <-> 24 CMP + 24 H+ + Isoheptadecanoyllipoteichoic acid (n=24), linked, unsubstituted  (cytosol)
   MetaNetX MNXR28749

23. Isoheptadecanoyl-lipoteichoic acid synthesis n=24 linked glucose substituted
   Isoheptadecanoyllipoteichoic acid (n=24), linked, unsubstituted + 24 UDPglucose <-> 24 H+ + Isoheptadecanoyllipoteichoic acid (n=24), linked, glucose substituted + 24 UDP  (cytosol)
   MetaNetX MNXR80537

24. Isoheptadecanoyl-lipoteichoic acid synthesis n=24 unlinked D-alanine substituted
   24 D-alanine + 24 ATP + Isoheptadecanoyllipoteichoic acid (n=24), linked, unsubstituted -> 24 AMP + 24 H2O + Isoheptadecanoyllipoteichoic acid (n=24), linked, D-alanine substituted + 24 Diphosphate  (cytosol)
   MetaNetX MNXR28776

25. isoheptadecanoyl-lipoteichoic acid synthesis (n=24), linked, N-acetylglucosamine substituted, EC 2.7.8.-
   Isoheptadecanoyllipoteichoic acid (n=24), linked, unsubstituted + 24 UDP-N-acetyl-alpha-D-glucosamine(2-) <-> 24 H+ + Isoheptadecanoyllipoteichoic acid (n=24), linked, N-acetyl-D-glucosamine + 24 UDP  (cytosol)
   Genes: CUW_RS01290
   MetaNetX MNXR67457

26. isopentadecanoyl-UDP-glucosyltransferase (monoglucosyl)
   1,2-Diisopentadecanoyl-sn-glycerol + UDPglucose <-> H+ + Monoglucosyl-1,2 diisopentadecanoylglycerol + UDP  (cytosol)
   Genes: CUW_RS01590 or CUW_RS09235 or CUW_RS07485
   MetaNetX MNXR80531

27. isopentadecanoyl-UDP-glucosyltransferase (diglucosyl)
   Monoglucosyl-1,2 diisopentadecanoylglycerol + UDPglucose <-> Diglucosyl-1,2 diisopentadecanoylglycerol + H+ + UDP  (cytosol)
   Genes: CUW_RS09235 or CUW_RS07485 or CUW_RS01590
   MetaNetX MNXR80522

28. isotetradecanoyl-UDP-glucosyltransferase (monoglucosyl)
   1,2-Diisotetradecanoyl-sn-glycerol + UDPglucose <-> H+ + Monoglucosyl-1,2 diisotetradecanoylglycerol + UDP  (cytosol)
   Genes: CUW_RS09235 or CUW_RS07485 or CUW_RS01590
   MetaNetX MNXR80530

29. isotetradecanoyl-UDP-glucosyltransferase (diglucosyl)
   Monoglucosyl-1,2 diisotetradecanoylglycerol + UDPglucose <-> Diglucosyl-1,2 diisotetradecanoylglycerol + H+ + UDP  (cytosol)
   Genes: CUW_RS07485 or CUW_RS09235 or CUW_RS01590
   MetaNetX MNXR80521

30. isohexadecanoyl-UDP-glucosyltransferase (monoglucosyl)
   1,2-Diisohexadecanoyl-sn-glycerol + UDPglucose <-> H+ + Monoglucosyl-1,2 diisohexadecanoylglycerol + UDP  (cytosol)
   Genes: CUW_RS01590 or CUW_RS09235 or CUW_RS07485
   MetaNetX MNXR80533

31. isohexadecanoyl-UDP-glucosyltransferase (diglucosyl)
   Monoglucosyl-1,2 diisohexadecanoylglycerol + UDPglucose <-> Diglucosyl-1,2 diisohexadecanoylglycerol + H+ + UDP  (cytosol)
   Genes: CUW_RS01590 or CUW_RS09235 or CUW_RS07485
   MetaNetX MNXR80524

32. Myristoyl-UDP-glucosyltransferase monoglucosyl
   1,2-Diacyl-sn-glycerol (ditetradecanoyl, n-C14:0) + UDPglucose <-> H+ + Monoglucosyl-1,2 dimyristoylglycerol + UDP  (cytosol)
   Genes: CUW_RS01590 or CUW_RS07485 or CUW_RS09235
   MetaNetX MNXR80526

33. Myristoyl-UDP-glucosyltransferase diglucosyl
   Monoglucosyl-1,2 dimyristoylglycerol + UDPglucose <-> Diglucosyl-1,2 dimyristoylglycerol + H+ + UDP  (cytosol)
   Genes: CUW_RS07485 or CUW_RS09235 or CUW_RS01590
   MetaNetX MNXR80517

34. phosphoglucosamine mutase, EC 5.4.2.10
   D-Glucosamine 1-phosphate <-> D-Glucosamine 6-phosphate  (cytosol)
   Genes: CUW_RS06550
   MetaNetX MNXR4183

35. Palmitoyl-UDP-glucosyltransferase monoglucosyl
   1,2-Diacyl-sn-glycerol (dihexadecanoyl, n-C16:0) + UDPglucose <-> H+ + Monoglucosyl-1,2 dipalmitoylglycerol + UDP  (cytosol)
   Genes: CUW_RS07485 or CUW_RS09235 or CUW_RS01590
   MetaNetX MNXR80525

36. Palmitoyl-UDP-glucosyltransferase diglucosyl
   Monoglucosyl-1,2 dipalmitoylglycerol + UDPglucose <-> Diglucosyl-1,2 dipalmitoylglycerol + H+ + UDP  (cytosol)
   Genes: CUW_RS09235 or CUW_RS07485 or CUW_RS01590
   MetaNetX MNXR80516

37. Stearoyl-glycerol-3-phosphate O-acyltransferase
   Glycerol 3-phosphate + Stearoyl-CoA (n-C18:0CoA) -> 1-octadecanoyl-sn-glycerol 3-phosphate + CoA  (cytosol)
   Genes: CUW_RS10910 and CUW_RS09900
   MetaNetX MNXR92341

38. Stearoyl-UDP-glucosyltransferase monoglucosyl
   1,2-Diacyl-sn-glycerol (dioctadecanoyl, n-C18:0) + UDPglucose -> H+ + Monoglucosyl-1,2 distearoylglycerol + UDP  (cytosol)
   Genes: CUW_RS01590 or CUW_RS07485 or CUW_RS09235
   MetaNetX MNXR94335

39. Stearoyl-UDP-glucosyltransferase diglucosyl
   Monoglucosyl-1,2 distearoylglycerol + UDPglucose -> Diglucosyl-1,2 distearoylglycerol + H+ + UDP  (cytosol)
   Genes: CUW_RS01590 or CUW_RS07485 or CUW_RS09235
   MetaNetX MNXR80518

40. stearoyl-lipoteichoic acid synthesis (n=24), linked, unsubstituted, EC 2.7.8.12
   24 CDPglycerol + Diglucosyl-1,2 distearoylglycerol <-> 24 CMP + 24 H+ + Stearoyllipoteichoic acid (n=24), linked, unsubstituted  (cytosol)
   MetaNetX MNXR28748

41. Stearoyl-lipoteichoic acsd synthesis n=24 linked glucose substituted
   Stearoyllipoteichoic acid (n=24), linked, unsubstituted + 24 UDPglucose <-> 24 H+ + Stearoyllipoteichoic acid (n=24), linked, glucose substituted + 24 UDP  (cytosol)
   MetaNetX MNXR80536

42. Stearoyl-lipoteichoic acid synthesis n=24 unlinked D-alanine substituted
   24 D-alanine + 24 ATP + Stearoyllipoteichoic acid (n=24), linked, unsubstituted -> 24 AMP + 24 H2O + 24 Diphosphate + Stearoyllipoteichoic acid (n=24), linked, D-alanine substituted  (cytosol)
   MetaNetX MNXR28775

43. stearoyl-lipoteichoic acid synthesis (n=24), linked, N-acetylglucosamine substituted, EC 2.7.8.-
   Stearoyllipoteichoic acid (n=24), linked, unsubstituted + 24 UDP-N-acetyl-alpha-D-glucosamine(2-) <-> 24 H+ + Stearoyllipoteichoic acid (n=24), linked, N-acetyl-D-glucosamine + 24 UDP  (cytosol)
   Genes: CUW_RS01290
   MetaNetX MNXR67456

44. Tetradecanoyl-CoA(myristoyl)-glycerol-3-phosphate O-acyltransferase
   Glycerol 3-phosphate + Tetradecanoyl-CoA (n-C14:0CoA) <-> 1-tetradecanoyl-sn-glycerol 3-phosphate + CoA  (cytosol)
   Genes: CUW_RS10910 and CUW_RS09900
   MetaNetX MNXR28660

45. anteisoheptadecanoyl-lipoteichoic acid synthesis (n=24), linked, unsubstituted, EC 2.7.8.12
   24 CDPglycerol + Diglucosyl-1,2 dianteisoheptadecanoylglycerol <-> Anteisoheptadecanoyllipoteichoic acid (n=24), linked, unsubstituted + 24 CMP + 24 H+  (cytosol)
   MetaNetX MNXR28750

46. Anteisoheptadecanoyl-lipoteichoic acid synthesis n=24 linked glucose substituted
   Anteisoheptadecanoyllipoteichoic acid (n=24), linked, unsubstituted + 24 UDPglucose <-> Anteisoheptadecanoyllipoteichoic acid (n=24), linked, glucose substituted + 24 H+ + 24 UDP  (cytosol)
   MetaNetX MNXR80538

47. Anteisoheptadecanoyl-lipoteichoic acid synthesis n=24 unlinked D-alanine substituted
   Anteisoheptadecanoyllipoteichoic acid (n=24), linked, unsubstituted + 24 D-alanine + 24 ATP -> Anteisoheptadecanoyllipoteichoic acid (n=24), linked, D-alanine substituted + 24 AMP + 24 H2O + 24 Diphosphate  (cytosol)
   MetaNetX MNXR28777

48. anteisoheptadecanoyl-lipoteichoic acid synthesis (n=24), linked, N-acetylglucosamine substituted, EC 2.7.8.-
   Anteisoheptadecanoyllipoteichoic acid (n=24), linked, unsubstituted + 24 UDP-N-acetyl-alpha-D-glucosamine(2-) <-> Anteisoheptadecanoyllipoteichoic acid (n=24), linked, N-acetyl-D-glucosamine + 24 H+ + 24 UDP  (cytosol)
   Genes: CUW_RS01290
   MetaNetX MNXR67458

49. myristoyl-lipoteichoic acid synthesis (n=24), linked, N-acetylglucosamine substituted, EC 2.7.8.-
   Myristoyllipoteichoic acid (n=24), linked, unsubstituted + 24 UDP-N-acetyl-alpha-D-glucosamine(2-) <-> 24 H+ + Myristoyllipoteichoic acid (n=24), linked, N-acetyl-D-glucosamine + 24 UDP  (cytosol)
   Genes: CUW_RS01290
   MetaNetX MNXR67455

50. palmitoyl-lipoteichoic acid synthesis (n=24), linked, N-acetylglucosamine substituted, EC 2.7.8.-
   Palmitoyllipoteichoic acid (n=24), linked, unsubstituted + 24 UDP-N-acetyl-alpha-D-glucosamine(2-) <-> 24 H+ + Palmitoyllipoteichoic acid (n=24), linked, N-acetyl-D-glucosamine + 24 UDP  (cytosol)
   Genes: CUW_RS01290
   MetaNetX MNXR67454

51. anteisopentadecanoyl-lipoteichoic acid synthesis (n=24), linked, N-acetylglucosamine substituted, EC 2.7.8.-
   Anteisopentadecanoyllipoteichoic acid (n=24), linked, unsubstituted + 24 UDP-N-acetyl-alpha-D-glucosamine(2-) <-> Anteisopentadecanoyllipoteichoic acid (n=24), linked, N-acetyl-D-glucosamine + 24 H+ + 24 UDP  (cytosol)
   Genes: CUW_RS01290
   MetaNetX MNXR67461

52. isotetradecanoyl-lipoteichoic acid synthesis (n=24), linked, N-acetylglucosamine substituted, EC 2.7.8.-
   Isotetradecanoyllipoteichoic acid (n=24), linked, unsubstituted + 24 UDP-N-acetyl-alpha-D-glucosamine(2-) <-> 24 H+ + Isotetradecanoyllipoteichoic acid (n=24), linked, N-acetyl-D-glucosamine + 24 UDP  (cytosol)
   Genes: CUW_RS01290
   MetaNetX MNXR67459

53. isopentadecanoyl-lipoteichoic acid synthesis (n=24), linked, N-acetylglucosamine substituted, EC 2.7.8.-
   Isopentadecanoyllipoteichoic acid (n=24), linked, unsubstituted + 24 UDP-N-acetyl-alpha-D-glucosamine(2-) <-> 24 H+ + Isopentadecanoyllipoteichoic acid (n=24), linked, N-acetyl-D-glucosamine + 24 UDP  (cytosol)
   Genes: CUW_RS01290
   MetaNetX MNXR67460

54. isohexadecanoyl-lipoteichoic acid synthesis (n=24), linked, N-acetylglucosamine substituted, EC 2.7.8.-
   Isohexadecanoyllipoteichoic acid (n=24), linked, unsubstituted + 24 UDP-N-acetyl-alpha-D-glucosamine(2-) <-> 24 H+ + Isohexadecanoyllipoteichoic acid (n=24), linked, N-acetyl-D-glucosamine + 24 UDP  (cytosol)
   Genes: CUW_RS01290
   MetaNetX MNXR67462

55. UDP-N-acetylenolpyruvoylglucosamine reductase, EC 1.1.1.158
   H+ + NADPH + UDP-N-acetyl-3-O-(1-carboxyvinyl)-D-glucosamine -> NADP+ + UDP-N-acetylmuramate  (cytosol)
   Genes: CUW_RS11475
   MetaNetX MNXR55988

56. UDP-N-acetylmuramoyl-L-alanine synthetase, EC 6.3.2.8
   L-alanine + ATP + UDP-N-acetylmuramate -> ADP + H+ + phosphate + UDP-N-acetylmuramoyl-L-alanine  (cytosol)
   Genes: CUW_RS02215
   MetaNetX MNXR55986

57. UDP-N-acetylmuramoyl-L-alanyl-D-glutamate synthetase, EC 6.3.2.9
   ATP + D-Glutamate + UDP-N-acetylmuramoyl-L-alanine -> ADP + H+ + phosphate + UDP-N-acetylmuramoyl-L-alanyl-D-glutamate  (cytosol)
   Genes: CUW_RS09535
   MetaNetX MNXR5205

58. UDP-N-acetylmuramoyl-L-alanyl-D-glutamyl-meso-2,6-diaminopimelate synthetase, EC 6.3.2.13
   meso-2,6-Diaminoheptanedioate + ATP + UDP-N-acetylmuramoyl-L-alanyl-D-glutamate -> ADP + H+ + phosphate + UDP-N-acetylmuramoyl-L-alanyl-D-gamma-glutamyl-meso-2,6-diaminopimelate  (cytosol)
   Genes: CUW_RS10545 or CUW_RS09525
   MetaNetX MNXR5186

59. UDP-N-acetylmuramoyl-L-alanyl-D-glutamyl-meso-2,6-diaminopimeloyl-D-alanyl-D-alanine synthetase, EC 6.3.2.15
   D-Alanyl-D-alanine + ATP + UDP-N-acetylmuramoyl-L-alanyl-D-gamma-glutamyl-meso-2,6-diaminopimelate -> ADP + H+ + phosphate + UDP-N-acetylmuramoyl-L-alanyl-D-glutamyl-meso-2,6-diaminopimeloyl-D-alanyl-D-alanine  (cytosol)
   Genes: CUW_RS13690 or CUW_RS05210 or CUW_RS14515 or CUW_RS14520
   MetaNetX MNXR5251

60. Undecaprenyl diphosphate synthase, EC 2.5.1.31
   Farnesyl diphosphate + 8 Isopentenyl diphosphate -> 8 Diphosphate + Undecaprenyl diphosphate  (cytosol)
   Genes: CUW_RS03045
   MetaNetX MNXR55990

Subsystem: Cell wall biosynthesis